One subsystem of B_producta (DriesClose/Validation-PaRMMoSaHN), a genome-scale metabolic model of an organism or community that the file does not name: 19 reactions and 1 gene.

1. Succinyl-CoA:acetyl-CoA C-acyltransferase, EC 2.3.1.9, 2.3.1.16
   CoA + 3-Oxoadipyl-CoA => Acetyl-CoA + Succinyl-CoA  (cytosol)
   Genes: OCPOBL_18985

2. acetyl-CoA:propanoyl-CoA 2-C-acetyltransferase, EC 2.3.1.9, 2.3.1.16
   Acetyl-CoA + Propionyl-CoA <=> CoA + 2-Methylacetoacetyl-CoA  (cytosol)
   Genes: OCPOBL_18985

3. butanoyl-CoA:acetyl-CoA C-butanoyltransferase, EC 2.3.1.9, 2.3.1.16
   Acetyl-CoA + Butyryl-CoA <=> CoA + 3-Oxohexanoyl-CoA  (cytosol)
   Genes: OCPOBL_18985

4. Octanoyl-CoA:acetyl-CoA C-acyltransferase, EC 2.3.1.9, 2.3.1.16
   Acetyl-CoA + Octanoyl-CoA <=> CoA + 3-Oxodecanoyl-CoA  (cytosol)
   Genes: OCPOBL_18985

5. myristoyl-CoA:acetylCoA C-myristoyltransferase, EC 2.3.1.9, 2.3.1.16
   Acetyl-CoA + Myristoyl-CoA <=> CoA + 3-Oxopalmitoyl-CoA  (cytosol)
   Genes: OCPOBL_18985

6. Decanoyl-CoA:acetyl-CoA C-acyltransferase, EC 2.3.1.9, 2.3.1.16
   Acetyl-CoA + Decanoyl-CoA <=> CoA + 3-Oxododecanoyl-CoA  (cytosol)
   Genes: OCPOBL_18985

7. Hexanoyl-CoA:acetyl-CoA C-acyltransferase, EC 2.3.1.9, 2.3.1.16
   Acetyl-CoA + Hexanoyl-CoA <=> CoA + 3-Oxooctanoyl-CoA  (cytosol)
   Genes: OCPOBL_18985

8. rxn03796, EC 2.3.1.9, 2.3.1.16
   CoA + Benzoyl acetyl-CoA <=> H+ + Acetyl-CoA + Benzoyl-CoA  (cytosol)
   Genes: OCPOBL_18985

9. Acyl-CoA:acetyl-CoA C-acyltransferase, EC 2.3.1.9, 2.3.1.16
   Acetyl-CoA + Acyl-CoA <=> CoA + 3-Oxoacyl-CoA  (cytosol)
   Genes: OCPOBL_18985

10. Lauroyl-CoA:acetyl-CoA C-acyltransferase, EC 2.3.1.9, 2.3.1.16
   Acetyl-CoA + Lauroyl-CoA <=> CoA + 3-Oxotetradecanoyl-CoA  (cytosol)
   Genes: OCPOBL_18985

11. rxn07681, EC 2.3.1.9, 2.3.1.16
   Acetyl-CoA + OPC6-CoA <=> CoA + 3-Oxo-OPC8-CoA  (cytosol)
   Genes: OCPOBL_18985

12. rxn07685, EC 2.3.1.9, 2.3.1.16
   Acetyl-CoA + OPC4-CoA <=> CoA + 3-Oxo-OPC6-CoA  (cytosol)
   Genes: OCPOBL_18985

13. rxn07689, EC 2.3.1.9, 2.3.1.16
   Acetyl-CoA + (+)-7-Isojasmonic acid CoA <=> CoA + 3-Oxo-OPC4-CoA  (cytosol)
   Genes: OCPOBL_18985

14. rxn07727, EC 2.3.1.9, 2.3.1.16
   Acetyl-CoA + (4Z,7Z,10Z,13Z,16Z,19Z)-Docosahexaenoyl-CoA <=> CoA + (6Z,9Z,12Z,15Z,18Z,21Z)-3-Oxotetracosahexa-6,9,12,15,18,21-enoyl-CoA  (cytosol)
   Genes: OCPOBL_18985

15. rxn07743, EC 2.3.1.9, 2.3.1.16
   Acetyl-CoA + (4Z,7Z,10Z,13Z,16Z)-Docosapentaenoyl-CoA <=> CoA + (6Z,9Z,12Z,15Z,18Z)-3-Oxotetracosapenta-6,9,12,15,18-enoyl-CoA  (cytosol)
   Genes: OCPOBL_18985

16. 7-methyl-3-oxo-6-octenoyl-CoA:acetyl-CoA C-acyltransferase, EC 2.3.1.9, 2.3.1.16
   CoA + 7-Methyl-3-oxo-6-octenoyl-CoA <=> Acetyl-CoA + 5-Methylhex-4-enoyl-CoA  (cytosol)
   Genes: OCPOBL_18985

17. 3-methylcrotonyl-CoA:acetyl-CoA C-acyltransferase, EC 2.3.1.9, 2.3.1.16
   CoA + 5-Methyl-3-oxo-4-hexenoyl-CoA <=> H+ + Acetyl-CoA + Dimethylacryloyl-CoA  (cytosol)
   Genes: OCPOBL_18985

18. acetyl-CoA C-acyltransferase, putative / 3-ketoacyl-CoA thiolase, putative, EC 2.3.1.9, 2.3.1.16
   CoA + 3alpha,7alpha-Dihydroxy-5beta-24-oxocholestanoyl-CoA => Propionyl-CoA + Chenodeoxyglycocholoyl-CoA  (cytosol)
   Genes: OCPOBL_18985

19. 3-ketoacyl-CoA thiolase, EC 2.3.1.9, 2.3.1.16
   CoA + 3-Oxostearoyl-CoA => H+ + Acetyl-CoA + Palmitoyl-CoA  (cytosol)
   Genes: OCPOBL_18985

Subsystem: 4-ethylphenol degradation (anaerobic)